hydroxycinnamic acid tyramine amides biosynthesis in Phytophthora infestans
Subsystem of phaeogem Phytophthora infestans, a genome-scale metabolic model of Phytophthora infestans. It holds 5 reactions and 4 genes.

- L-tyrosine + H+ => tyramine + CO2 in the cytosol. L-Tyrosine carboxy-lyase, encoded by (PITG_11036T0) or (PITG_10094T0) or (PITG_15582T0).
- tyramine + trans-cinnamoyl-CoA => H+ + cinnamoyltyramine + CoA in the cytosol. RXN-8713, encoded by PITG_18300T0.
- tyramine + sinapoyl-CoA => H+ + sinapoyltyramine + CoA in the cytosol. RXN-8714, encoded by PITG_18300T0.
- (E)-4-coumaroyl-CoA + tyramine => H+ + (4-coumaroyl)tyramine + CoA in the cytosol. RXN-8715, encoded by PITG_18300T0.
- feruloyl-CoA + tyramine <=> H+ + N-feruloyltyramine + CoA in the cytosol. Feruloyl-CoA:tyramine N-(hydroxycinnamoyl)transferase, encoded by PITG_18300T0.

Genes: PITG_18300T0, PITG_11036T0, PITG_10094T0, PITG_15582T0